One subsystem of GCF_964248195.1 (pascalaldo/bigg_models_data), a genome-scale metabolic model of an organism or community that the file does not name: 9 reactions and 16 genes.
The model file names no subsystems; reactions are grouped by the subsystem or pathway that their identifiers have in BiGG, VMH, KEGG or MetaCyc, so a group may be only a fragment of its pathway.

1. D-serine dehydrogenase
   Nicotinamide adenine dinucleotide phosphate + D-Serine ⇌ 2-Aminomalonate semialdehyde + H+ + Nicotinamide adenine dinucleotide phosphate - reduced  (cytosol)
   Genes: CLOINNGCF_964248195_10890

2. L-serine dehydrogenase, EC 1.1.1.276
   Nicotinamide adenine dinucleotide phosphate + L-Serine ⇌ 2-Aminomalonate semialdehyde + H+ + Nicotinamide adenine dinucleotide phosphate - reduced  (cytosol)
   Genes: CLOINNGCF_964248195_10890

3. Glycerate kinase, EC 2.7.1.165, 2.7.1.31
   ATP + (R)-Glycerate → D-Glycerate 2-phosphate + ADP + H+  (cytosol)
   Genes: CLOINNGCF_964248195_17595

4. Homoserine dehydrogenase  NADH   irreversible, EC 1.1.1.3
   L-Aspartate 4-semialdehyde + H+ + Nicotinamide adenine dinucleotide - reduced → L-Homoserine + Nicotinamide adenine dinucleotide  (cytosol)
   Genes: CLOINNGCF_964248195_14350

5. Phosphoglycerate dehydrogenase, EC 1.1.1.95
   3-Phospho-D-glycerate + Nicotinamide adenine dinucleotide → 3-Phosphohydroxypyruvate + H+ + Nicotinamide adenine dinucleotide - reduced  (cytosol)
   Genes: CLOINNGCF_964248195_01940 or CLOINNGCF_964248195_04405 or CLOINNGCF_964248195_06655 or CLOINNGCF_964248195_10390 or CLOINNGCF_964248195_15960 or CLOINNGCF_964248195_16160 or CLOINNGCF_964248195_20970

6. Phosphoserine transaminase, EC 2.6.1.52
   3-Phosphohydroxypyruvate + L-Glutamate → 2-Oxoglutarate + O-Phospho-L-serine  (cytosol)
   Genes: CLOINNGCF_964248195_04410

7. Phosphoserine phosphatase (L-serine), EC 3.1.3.3
   H2O + O-Phospho-L-serine → Phosphate + L-Serine  (cytosol)
   Genes: CLOINNGCF_964248195_20575

8. Glycine hydroxymethyltransferase, reversible, EC 2.1.2.1
   L-Serine + 5,6,7,8-Tetrahydrofolate ⇌ Glycine + H2O + 5,10-Methylenetetrahydrofolate  (cytosol)
   Genes: CLOINNGCF_964248195_16365

9. L-serine deaminase, EC 4.3.1.15, 4.3.1.17, 4.3.1.19
   L-Serine → Ammonium + Pyruvate  (cytosol)
   Genes: CLOINNGCF_964248195_11775 or CLOINNGCF_964248195_13180 or CLOINNGCF_964248195_13810

Genes: CLOINNGCF_964248195_10890, CLOINNGCF_964248195_16365, CLOINNGCF_964248195_17595, CLOINNGCF_964248195_14350, CLOINNGCF_964248195_01940, CLOINNGCF_964248195_04405, CLOINNGCF_964248195_06655, CLOINNGCF_964248195_10390, CLOINNGCF_964248195_15960, CLOINNGCF_964248195_16160, CLOINNGCF_964248195_20970, CLOINNGCF_964248195_04410, CLOINNGCF_964248195_20575, CLOINNGCF_964248195_11775, CLOINNGCF_964248195_13180, CLOINNGCF_964248195_13810

Subsystem: Glycine and Serine Metabolism